pcYeast (hongzhonglu/Unified_Yeast_GEMs_Database): Reactions with no subsystem (part 41 of 154)
Organism: Saccharomyces cerevisiae S288C
16594 reactions and 677 genes.

5528. YNR001C Misfolding (YNR001C_misfolding_mitochondrion)
   YNR001C_folding => YNR001C_misfolding  (mitochondrion)

5529. YNR001C refolding (YNR001C_refolding_mitochondrion)
   YNR001C_misfolding => YNR001C_folding  (mitochondrion)

5530. YNR001C complex formation from its foldings (YNR001C_complex_formation_mitochondrion)
   YNR001C_folding => YNR001C_complex  (mitochondrion)

5531. YNR001C complex degradation_mitochondrion (YNR001C_complex_degradation_mitochondrion)
   YNR001C_complex => YNR001C_subunit  (mitochondrion)

5532. YNR001C Misfolding (YNR001C_degradation_misfolding_mitochondrion)
   YNR001C_misfolding => YNR001C_subunit  (mitochondrion)

5533. YCR005C folding in peroxisome (YCR005C_folding_peroxisome)
   YCR005C_peptide => YCR005C_folding  (peroxisome)

5534. YCR005C Misfolding (YCR005C_misfolding_peroxisome)
   YCR005C_folding => YCR005C_misfolding  (peroxisome)

5535. YCR005C refolding (YCR005C_refolding_peroxisome)
   YCR005C_misfolding => YCR005C_folding  (peroxisome)

5536. YCR005C complex formation from its foldings (YCR005C_complex_formation_peroxisome)
   YCR005C_folding => YCR005C_complex  (peroxisome)

5537. YCR005C complex degradation_peroxisome (YCR005C_complex_degradation_peroxisome)
   YCR005C_complex => YCR005C_subunit  (peroxisome)

5538. YCR005C Misfolding (YCR005C_degradation_misfolding_peroxisome)
   YCR005C_misfolding => YCR005C_subunit  (peroxisome)

5539. YHR068W folding in mitochondrion (YHR068W_folding_mitochondrion)
   YHR068W_peptide => YHR068W_folding  (mitochondrion)

5540. YHR068W Misfolding (YHR068W_misfolding_mitochondrion)
   YHR068W_folding => YHR068W_misfolding  (mitochondrion)

5541. YHR068W refolding (YHR068W_refolding_mitochondrion)
   YHR068W_misfolding => YHR068W_folding  (mitochondrion)

5542. YHR068W complex formation from its foldings (YHR068W_complex_formation_mitochondrion)
   4 YHR068W_folding => YHR068W_complex  (mitochondrion)

5543. YHR068W complex degradation_mitochondrion (YHR068W_complex_degradation_mitochondrion)
   YHR068W_complex => 4 YHR068W_subunit  (mitochondrion)

5544. YHR068W Misfolding (YHR068W_degradation_misfolding_mitochondrion)
   YHR068W_misfolding => YHR068W_subunit  (mitochondrion)

5545. YDR196C folding in mitochondrion (YDR196C_folding_mitochondrion)
   YDR196C_peptide => YDR196C_folding  (mitochondrion)

5546. YDR196C Misfolding (YDR196C_misfolding_mitochondrion)
   YDR196C_folding => YDR196C_misfolding  (mitochondrion)

5547. YDR196C refolding (YDR196C_refolding_mitochondrion)
   YDR196C_misfolding => YDR196C_folding  (mitochondrion)

5548. YDR196C complex formation from its foldings (YDR196C_complex_formation_mitochondrion)
   YDR196C_folding => YDR196C_complex  (mitochondrion)

5549. YDR196C complex degradation_mitochondrion (YDR196C_complex_degradation_mitochondrion)
   YDR196C_complex => YDR196C_subunit  (mitochondrion)

5550. YDR196C Misfolding (YDR196C_degradation_misfolding_mitochondrion)
   YDR196C_misfolding => YDR196C_subunit  (mitochondrion)

5551. YPL087W folding in endoplasmic reticulum (YPL087W_folding_endoplasmic_reticulum)
   YPL087W_peptide => YPL087W_folding  (endoplasmic reticulum)

5552. YPL087W Misfolding (YPL087W_misfolding_endoplasmic_reticulum)
   YPL087W_folding => YPL087W_misfolding  (endoplasmic reticulum)

5553. YPL087W refolding (YPL087W_refolding_endoplasmic_reticulum)
   YPL087W_misfolding => YPL087W_folding  (endoplasmic reticulum)

5554. YPL087W complex formation from its foldings (YPL087W_complex_formation_endoplasmicreticulum)
   YPL087W_folding => YPL087W_complex  (endoplasmic reticulum)

5555. YPL087W complex degradation_endoplasmic reticulum (YPL087W_complex_degradation_endoplasmicreticulum)
   YPL087W_complex => YPL087W_subunit  (endoplasmic reticulum)

5556. YPL087W Misfolding (YPL087W_degradation_misfolding_endoplasmic_reticulum)
   YPL087W_misfolding => YPL087W_subunit  (endoplasmic reticulum)

5557. YOR236W folding in mitochondrion (YOR236W_folding_mitochondrion)
   YOR236W_peptide => YOR236W_folding  (mitochondrion)

5558. YOR236W Misfolding (YOR236W_misfolding_mitochondrion)
   YOR236W_folding => YOR236W_misfolding  (mitochondrion)

5559. YOR236W refolding (YOR236W_refolding_mitochondrion)
   YOR236W_misfolding => YOR236W_folding  (mitochondrion)

5560. YOR236W complex formation from its foldings (YOR236W_complex_formation_mitochondrion)
   YOR236W_folding => YOR236W_complex  (mitochondrion)

5561. YOR236W complex degradation_mitochondrion (YOR236W_complex_degradation_mitochondrion)
   YOR236W_complex => YOR236W_subunit  (mitochondrion)

5562. YOR236W Misfolding (YOR236W_degradation_misfolding_mitochondrion)
   YOR236W_misfolding => YOR236W_subunit  (mitochondrion)

5563. YJR016C folding in mitochondrion (YJR016C_folding_mitochondrion)
   YJR016C_peptide => YJR016C_folding  (mitochondrion)

5564. YJR016C Misfolding (YJR016C_misfolding_mitochondrion)
   YJR016C_folding => YJR016C_misfolding  (mitochondrion)

5565. YJR016C refolding (YJR016C_refolding_mitochondrion)
   YJR016C_misfolding => YJR016C_folding  (mitochondrion)

5566. YJR016C complex formation from its foldings (YJR016C_complex_formation_mitochondrion)
   YJR016C_folding => YJR016C_complex  (mitochondrion)

5567. YJR016C complex degradation_mitochondrion (YJR016C_complex_degradation_mitochondrion)
   YJR016C_complex => YJR016C_subunit  (mitochondrion)

5568. YJR016C Misfolding (YJR016C_degradation_misfolding_mitochondrion)
   YJR016C_misfolding => YJR016C_subunit  (mitochondrion)

5569. YPR183W folding in endoplasmic reticulum (YPR183W_folding_endoplasmic_reticulum)
   YPR183W_peptide => YPR183W_folding  (endoplasmic reticulum)

5570. YPR183W Misfolding (YPR183W_misfolding_endoplasmic_reticulum)
   YPR183W_folding => YPR183W_misfolding  (endoplasmic reticulum)

5571. YPR183W refolding (YPR183W_refolding_endoplasmic_reticulum)
   YPR183W_misfolding => YPR183W_folding  (endoplasmic reticulum)

5572. YPR183W complex formation from its foldings (YPR183W_complex_formation_endoplasmicreticulum)
   YPR183W_folding => YPR183W_complex  (endoplasmic reticulum)

5573. YPR183W complex degradation_endoplasmic reticulum (YPR183W_complex_degradation_endoplasmicreticulum)
   YPR183W_complex => YPR183W_subunit  (endoplasmic reticulum)

5574. YPR183W Misfolding (YPR183W_degradation_misfolding_endoplasmic_reticulum)
   YPR183W_misfolding => YPR183W_subunit  (endoplasmic reticulum)

5575. YAL023C folding in endoplasmic reticulum (YAL023C_folding_endoplasmic_reticulum)
   YAL023C_peptide => YAL023C_folding  (endoplasmic reticulum)

5576. YAL023C Misfolding (YAL023C_misfolding_endoplasmic_reticulum)
   YAL023C_folding => YAL023C_misfolding  (endoplasmic reticulum)

5577. YAL023C refolding (YAL023C_refolding_endoplasmic_reticulum)
   YAL023C_misfolding => YAL023C_folding  (endoplasmic reticulum)

5578. YAL023C_YDL095W complex formation from its foldings (YAL023C_YDL095W_complex_formation_endoplasmicreticulum)
   YAL023C_folding + YDL095W_folding => YAL023C YDL095W complex  (endoplasmic reticulum)

5579. YAL023C_YDL095W complex degradation_endoplasmic reticulum (YAL023C_YDL095W_complex_degradation_endoplasmicreticulum)
   YAL023C YDL095W complex => YAL023C_subunit + YDL095W_subunit  (endoplasmic reticulum)

5580. YAL023C Misfolding (YAL023C_degradation_misfolding_endoplasmic_reticulum)
   YAL023C_misfolding => YAL023C_subunit  (endoplasmic reticulum)

5581. YDL095W folding into endoplasmic reticulum (YDL095W_folding_endoplasmic_reticulum)
   YDL095W_peptide => YDL095W_folding  (endoplasmic reticulum)

5582. YDL095W Misfolding (YDL095W_misfolding_endoplasmic_reticulum)
   YDL095W_folding => YDL095W_misfolding  (endoplasmic reticulum)

5583. YDL095W refolding (YDL095W_refolding_endoplasmic_reticulum)
   YDL095W_misfolding => YDL095W_folding  (endoplasmic reticulum)

5584. YDL095W Misfolding (YDL095W_degradation_misfolding_endoplasmic_reticulum)
   YDL095W_misfolding => YDL095W_subunit  (endoplasmic reticulum)

5585. YDL093W folding in endoplasmic reticulum (YDL093W_folding_endoplasmic_reticulum)
   YDL093W_peptide => YDL093W_folding  (endoplasmic reticulum)

5586. YDL093W Misfolding (YDL093W_misfolding_endoplasmic_reticulum)
   YDL093W_folding => YDL093W_misfolding  (endoplasmic reticulum)

5587. YDL093W refolding (YDL093W_refolding_endoplasmic_reticulum)
   YDL093W_misfolding => YDL093W_folding  (endoplasmic reticulum)

5588. YDL093W complex formation from its foldings (YDL093W_complex_formation_endoplasmicreticulum)
   YDL093W_folding => YDL093W_complex  (endoplasmic reticulum)

5589. YDL093W complex degradation_endoplasmic reticulum (YDL093W_complex_degradation_endoplasmicreticulum)
   YDL093W_complex => YDL093W_subunit  (endoplasmic reticulum)

5590. YDL093W Misfolding (YDL093W_degradation_misfolding_endoplasmic_reticulum)
   YDL093W_misfolding => YDL093W_subunit  (endoplasmic reticulum)

5591. YJR143C folding in endoplasmic reticulum (YJR143C_folding_endoplasmic_reticulum)
   YJR143C_peptide => YJR143C_folding  (endoplasmic reticulum)

5592. YJR143C Misfolding (YJR143C_misfolding_endoplasmic_reticulum)
   YJR143C_folding => YJR143C_misfolding  (endoplasmic reticulum)

5593. YJR143C refolding (YJR143C_refolding_endoplasmic_reticulum)
   YJR143C_misfolding => YJR143C_folding  (endoplasmic reticulum)

5594. YJR143C complex formation from its foldings (YJR143C_complex_formation_endoplasmicreticulum)
   YJR143C_folding => YJR143C_complex  (endoplasmic reticulum)

5595. YJR143C complex degradation_endoplasmic reticulum (YJR143C_complex_degradation_endoplasmicreticulum)
   YJR143C_complex => YJR143C_subunit  (endoplasmic reticulum)

5596. YJR143C Misfolding (YJR143C_degradation_misfolding_endoplasmic_reticulum)
   YJR143C_misfolding => YJR143C_subunit  (endoplasmic reticulum)

5597. YOR321W folding in endoplasmic reticulum (YOR321W_folding_endoplasmic_reticulum)
   YOR321W_peptide => YOR321W_folding  (endoplasmic reticulum)

5598. YOR321W Misfolding (YOR321W_misfolding_endoplasmic_reticulum)
   YOR321W_folding => YOR321W_misfolding  (endoplasmic reticulum)

5599. YOR321W refolding (YOR321W_refolding_endoplasmic_reticulum)
   YOR321W_misfolding => YOR321W_folding  (endoplasmic reticulum)

5600. YOR321W complex formation from its foldings (YOR321W_complex_formation_endoplasmicreticulum)
   YOR321W_folding => YOR321W_complex  (endoplasmic reticulum)

5601. YOR321W complex degradation_endoplasmic reticulum (YOR321W_complex_degradation_endoplasmicreticulum)
   YOR321W_complex => YOR321W_subunit  (endoplasmic reticulum)

5602. YOR321W Misfolding (YOR321W_degradation_misfolding_endoplasmic_reticulum)
   YOR321W_misfolding => YOR321W_subunit  (endoplasmic reticulum)

5603. YJR153W folding in extracellular (YJR153W_folding_extracellular)
   YJR153W_peptide => YJR153W_folding  (extracellular)

5604. YJR153W Misfolding (YJR153W_misfolding_extracellular)
   YJR153W_folding => YJR153W_misfolding  (extracellular)

5605. YJR153W refolding (YJR153W_refolding_extracellular)
   YJR153W_misfolding => YJR153W_folding  (extracellular)

5606. YJR153W complex formation from its foldings (YJR153W_complex_formation_extracellular)
   YJR153W_folding => YJR153W_complex  (extracellular)

5607. YJR153W complex degradation_extracellular (YJR153W_complex_degradation_extracellular)
   YJR153W_complex => YJR153W_subunit  (extracellular)

5608. YJR153W Misfolding (YJR153W_degradation_misfolding_extracellular)
   YJR153W_misfolding => YJR153W_subunit  (extracellular)

5609. YDR261C folding in extracellular (YDR261C_folding_extracellular)
   YDR261C_peptide => YDR261C_folding  (extracellular)

5610. YDR261C Misfolding (YDR261C_misfolding_extracellular)
   YDR261C_folding => YDR261C_misfolding  (extracellular)

5611. YDR261C refolding (YDR261C_refolding_extracellular)
   YDR261C_misfolding => YDR261C_folding  (extracellular)

5612. YDR261C complex formation from its foldings (YDR261C_complex_formation_extracellular)
   YDR261C_folding => YDR261C_complex  (extracellular)

5613. YDR261C complex degradation_extracellular (YDR261C_complex_degradation_extracellular)
   YDR261C_complex => YDR261C_subunit  (extracellular)

5614. YDR261C Misfolding (YDR261C_degradation_misfolding_extracellular)
   YDR261C_misfolding => YDR261C_subunit  (extracellular)

5615. YGR282C folding in extracellular (YGR282C_folding_extracellular)
   YGR282C_peptide => YGR282C_folding  (extracellular)

5616. YGR282C Misfolding (YGR282C_misfolding_extracellular)
   YGR282C_folding => YGR282C_misfolding  (extracellular)

5617. YGR282C refolding (YGR282C_refolding_extracellular)
   YGR282C_misfolding => YGR282C_folding  (extracellular)

5618. YGR282C complex formation from its foldings (YGR282C_complex_formation_extracellular)
   YGR282C_folding => YGR282C_complex  (extracellular)

5619. YGR282C complex degradation_extracellular (YGR282C_complex_degradation_extracellular)
   YGR282C_complex => YGR282C_subunit  (extracellular)

5620. YGR282C Misfolding (YGR282C_degradation_misfolding_extracellular)
   YGR282C_misfolding => YGR282C_subunit  (extracellular)

5621. YLR300W folding in extracellular (YLR300W_folding_extracellular)
   YLR300W_peptide => YLR300W_folding  (extracellular)

5622. YLR300W Misfolding (YLR300W_misfolding_extracellular)
   YLR300W_folding => YLR300W_misfolding  (extracellular)

5623. YLR300W refolding (YLR300W_refolding_extracellular)
   YLR300W_misfolding => YLR300W_folding  (extracellular)

5624. YLR300W complex formation from its foldings (YLR300W_complex_formation_extracellular)
   YLR300W_folding => YLR300W_complex  (extracellular)

5625. YLR300W complex degradation_extracellular (YLR300W_complex_degradation_extracellular)
   YLR300W_complex => YLR300W_subunit  (extracellular)

5626. YLR300W Misfolding (YLR300W_degradation_misfolding_extracellular)
   YLR300W_misfolding => YLR300W_subunit  (extracellular)

5627. YNR067C folding in extracellular (YNR067C_folding_extracellular)
   YNR067C_peptide => YNR067C_folding  (extracellular)

5628. YNR067C Misfolding (YNR067C_misfolding_extracellular)
   YNR067C_folding => YNR067C_misfolding  (extracellular)

5629. YNR067C refolding (YNR067C_refolding_extracellular)
   YNR067C_misfolding => YNR067C_folding  (extracellular)

5630. YNR067C complex formation from its foldings (YNR067C_complex_formation_extracellular)
   YNR067C_folding => YNR067C_complex  (extracellular)

5631. YNR067C complex degradation_extracellular (YNR067C_complex_degradation_extracellular)
   YNR067C_complex => YNR067C_subunit  (extracellular)

5632. YNR067C Misfolding (YNR067C_degradation_misfolding_extracellular)
   YNR067C_misfolding => YNR067C_subunit  (extracellular)

5633. YOR190W folding in extracellular (YOR190W_folding_extracellular)
   YOR190W_peptide => YOR190W_folding  (extracellular)

5634. YOR190W Misfolding (YOR190W_misfolding_extracellular)
   YOR190W_folding => YOR190W_misfolding  (extracellular)

5635. YOR190W refolding (YOR190W_refolding_extracellular)
   YOR190W_misfolding => YOR190W_folding  (extracellular)

5636. YOR190W complex formation from its foldings (YOR190W_complex_formation_extracellular)
   YOR190W_folding => YOR190W_complex  (extracellular)

5637. YOR190W complex degradation_extracellular (YOR190W_complex_degradation_extracellular)
   YOR190W_complex => YOR190W_subunit  (extracellular)

5638. YOR190W Misfolding (YOR190W_degradation_misfolding_extracellular)
   YOR190W_misfolding => YOR190W_subunit  (extracellular)

5639. YER015W folding in peroxisome (YER015W_folding_peroxisome)
   YER015W_peptide => YER015W_folding  (peroxisome)

5640. YER015W Misfolding (YER015W_misfolding_peroxisome)
   YER015W_folding => YER015W_misfolding  (peroxisome)

5641. YER015W refolding (YER015W_refolding_peroxisome)
   YER015W_misfolding => YER015W_folding  (peroxisome)

5642. YER015W complex formation from its foldings (YER015W_complex_formation_peroxisome)
   YER015W_folding => YER015W_complex  (peroxisome)

5643. YER015W complex degradation_peroxisome (YER015W_complex_degradation_peroxisome)
   YER015W_complex => YER015W_subunit  (peroxisome)

5644. YER015W Misfolding (YER015W_degradation_misfolding_peroxisome)
   YER015W_misfolding => YER015W_subunit  (peroxisome)

5645. YOR176W folding in mitochondrion (YOR176W_folding_mitochondrion)
   YOR176W_peptide => YOR176W_folding  (mitochondrion)

5646. YOR176W Misfolding (YOR176W_misfolding_mitochondrion)
   YOR176W_folding => YOR176W_misfolding  (mitochondrion)

5647. YOR176W refolding (YOR176W_refolding_mitochondrion)
   YOR176W_misfolding => YOR176W_folding  (mitochondrion)

5648. YOR176W complex formation from its foldings (YOR176W_complex_formation_mitochondrion)
   2 YOR176W_folding => YOR176W_complex  (mitochondrion)

5649. YOR176W complex degradation_mitochondrion (YOR176W_complex_degradation_mitochondrion)
   YOR176W_complex => 2 YOR176W_subunit  (mitochondrion)

5650. YOR176W Misfolding (YOR176W_degradation_misfolding_mitochondrion)
   YOR176W_misfolding => YOR176W_subunit  (mitochondrion)

5651. YKR066C folding into mitochondrion (YKR066C_folding_mitochondrion)
   YKR066C_peptide => YKR066C_folding  (mitochondrion)

5652. YKR066C Misfolding (YKR066C_misfolding_mitochondrion)
   YKR066C_folding => YKR066C_misfolding  (mitochondrion)

5653. YKR066C refolding (YKR066C_refolding_mitochondrion)
   YKR066C_misfolding => YKR066C_folding  (mitochondrion)

5654. YKR066C Misfolding degradation (YKR066C_degradation_misfolding_mitochondrion)
   YKR066C_misfolding => YKR066C_subunit  (mitochondrion)

5655. YDL067C folding into mitochondrion (YDL067C_folding_mitochondrion)
   YDL067C_peptide => YDL067C_folding  (mitochondrion)

5656. YDL067C Misfolding (YDL067C_misfolding_mitochondrion)
   YDL067C_folding => YDL067C_misfolding  (mitochondrion)

5657. YDL067C refolding (YDL067C_refolding_mitochondrion)
   YDL067C_misfolding => YDL067C_folding  (mitochondrion)

5658. YDL067C Misfolding degradation (YDL067C_degradation_misfolding_mitochondrion)
   YDL067C_misfolding => YDL067C_subunit  (mitochondrion)

5659. YGL187C folding into mitochondrion (YGL187C_folding_mitochondrion)
   YGL187C_peptide => YGL187C_folding  (mitochondrion)

5660. YGL187C Misfolding (YGL187C_misfolding_mitochondrion)
   YGL187C_folding => YGL187C_misfolding  (mitochondrion)

5661. YGL187C refolding (YGL187C_refolding_mitochondrion)
   YGL187C_misfolding => YGL187C_folding  (mitochondrion)

5662. YGL187C Misfolding degradation (YGL187C_degradation_misfolding_mitochondrion)
   YGL187C_misfolding => YGL187C_subunit  (mitochondrion)

5663. YGL191W folding into mitochondrion (YGL191W_folding_mitochondrion)
   YGL191W_peptide => YGL191W_folding  (mitochondrion)

5664. YGL191W Misfolding (YGL191W_misfolding_mitochondrion)
   YGL191W_folding => YGL191W_misfolding  (mitochondrion)

5665. YGL191W refolding (YGL191W_refolding_mitochondrion)
   YGL191W_misfolding => YGL191W_folding  (mitochondrion)

5666. YGL191W Misfolding degradation (YGL191W_degradation_misfolding_mitochondrion)
   YGL191W_misfolding => YGL191W_subunit  (mitochondrion)

5667. YHR051W folding into mitochondrion (YHR051W_folding_mitochondrion)
   YHR051W_peptide => YHR051W_folding  (mitochondrion)

5668. YHR051W Misfolding (YHR051W_misfolding_mitochondrion)
   YHR051W_folding => YHR051W_misfolding  (mitochondrion)

5669. YHR051W refolding (YHR051W_refolding_mitochondrion)
   YHR051W_misfolding => YHR051W_folding  (mitochondrion)

5670. YHR051W Misfolding degradation (YHR051W_degradation_misfolding_mitochondrion)
   YHR051W_misfolding => YHR051W_subunit  (mitochondrion)

5671. YIL111W folding into mitochondrion (YIL111W_folding_mitochondrion)
   YIL111W_peptide => YIL111W_folding  (mitochondrion)

5672. YIL111W Misfolding (YIL111W_misfolding_mitochondrion)
   YIL111W_folding => YIL111W_misfolding  (mitochondrion)

5673. YIL111W refolding (YIL111W_refolding_mitochondrion)
   YIL111W_misfolding => YIL111W_folding  (mitochondrion)

5674. YIL111W Misfolding degradation (YIL111W_degradation_misfolding_mitochondrion)
   YIL111W_misfolding => YIL111W_subunit  (mitochondrion)

5675. YLR038C folding into mitochondrion (YLR038C_folding_mitochondrion)
   YLR038C_peptide => YLR038C_folding  (mitochondrion)

5676. YLR038C Misfolding (YLR038C_misfolding_mitochondrion)
   YLR038C_folding => YLR038C_misfolding  (mitochondrion)

5677. YLR038C refolding (YLR038C_refolding_mitochondrion)
   YLR038C_misfolding => YLR038C_folding  (mitochondrion)

5678. YLR038C Misfolding degradation (YLR038C_degradation_misfolding_mitochondrion)
   YLR038C_misfolding => YLR038C_subunit  (mitochondrion)

5679. YLR395C folding into mitochondrion (YLR395C_folding_mitochondrion)
   YLR395C_peptide => YLR395C_folding  (mitochondrion)

5680. YLR395C Misfolding (YLR395C_misfolding_mitochondrion)
   YLR395C_folding => YLR395C_misfolding  (mitochondrion)

5681. YLR395C refolding (YLR395C_refolding_mitochondrion)
   YLR395C_misfolding => YLR395C_folding  (mitochondrion)

5682. YLR395C Misfolding degradation (YLR395C_degradation_misfolding_mitochondrion)
   YLR395C_misfolding => YLR395C_subunit  (mitochondrion)

5683. YMR256C folding into mitochondrion (YMR256C_folding_mitochondrion)
   YMR256C_peptide => YMR256C_folding  (mitochondrion)

5684. YMR256C Misfolding (YMR256C_misfolding_mitochondrion)
   YMR256C_folding => YMR256C_misfolding  (mitochondrion)

5685. YMR256C refolding (YMR256C_refolding_mitochondrion)
   YMR256C_misfolding => YMR256C_folding  (mitochondrion)

5686. YMR256C Misfolding degradation (YMR256C_degradation_misfolding_mitochondrion)
   YMR256C_misfolding => YMR256C_subunit  (mitochondrion)

5687. YNL052W folding into mitochondrion (YNL052W_folding_mitochondrion)
   YNL052W_peptide => YNL052W_folding  (mitochondrion)

5688. YNL052W Misfolding (YNL052W_misfolding_mitochondrion)
   YNL052W_folding => YNL052W_misfolding  (mitochondrion)

5689. YNL052W refolding (YNL052W_refolding_mitochondrion)
   YNL052W_misfolding => YNL052W_folding  (mitochondrion)

5690. YNL052W Misfolding degradation (YNL052W_degradation_misfolding_mitochondrion)
   YNL052W_misfolding => YNL052W_subunit  (mitochondrion)

5691. YBL045C folding into mitochondrion (YBL045C_folding_mitochondrion)
   YBL045C_peptide => YBL045C_folding  (mitochondrion)

5692. YBL045C Misfolding (YBL045C_misfolding_mitochondrion)
   YBL045C_folding => YBL045C_misfolding  (mitochondrion)

5693. YBL045C refolding (YBL045C_refolding_mitochondrion)
   YBL045C_misfolding => YBL045C_folding  (mitochondrion)

5694. YBL045C Misfolding degradation (YBL045C_degradation_misfolding_mitochondrion)
   YBL045C_misfolding => YBL045C_subunit  (mitochondrion)

5695. YDR529C folding into mitochondrion (YDR529C_folding_mitochondrion)
   YDR529C_peptide => YDR529C_folding  (mitochondrion)

5696. YDR529C Misfolding (YDR529C_misfolding_mitochondrion)
   YDR529C_folding => YDR529C_misfolding  (mitochondrion)

5697. YDR529C refolding (YDR529C_refolding_mitochondrion)
   YDR529C_misfolding => YDR529C_folding  (mitochondrion)

5698. YDR529C Misfolding degradation (YDR529C_degradation_misfolding_mitochondrion)
   YDR529C_misfolding => YDR529C_subunit  (mitochondrion)

5699. YEL024W folding into mitochondrion (YEL024W_folding_mitochondrion)
   YEL024W_peptide => YEL024W_folding  (mitochondrion)

5700. YEL024W Misfolding (YEL024W_misfolding_mitochondrion)
   YEL024W_folding => YEL024W_misfolding  (mitochondrion)

5701. YEL024W refolding (YEL024W_refolding_mitochondrion)
   YEL024W_misfolding => YEL024W_folding  (mitochondrion)

5702. YEL024W Misfolding degradation (YEL024W_degradation_misfolding_mitochondrion)
   YEL024W_misfolding => YEL024W_subunit  (mitochondrion)

5703. YFR033C folding into mitochondrion (YFR033C_folding_mitochondrion)
   YFR033C_peptide => YFR033C_folding  (mitochondrion)

5704. YFR033C Misfolding (YFR033C_misfolding_mitochondrion)
   YFR033C_folding => YFR033C_misfolding  (mitochondrion)

5705. YFR033C refolding (YFR033C_refolding_mitochondrion)
   YFR033C_misfolding => YFR033C_folding  (mitochondrion)

5706. YFR033C Misfolding degradation (YFR033C_degradation_misfolding_mitochondrion)
   YFR033C_misfolding => YFR033C_subunit  (mitochondrion)

5707. YGR183C folding into mitochondrion (YGR183C_folding_mitochondrion)
   YGR183C_peptide => YGR183C_folding  (mitochondrion)

5708. YGR183C Misfolding (YGR183C_misfolding_mitochondrion)
   YGR183C_folding => YGR183C_misfolding  (mitochondrion)

5709. YGR183C refolding (YGR183C_refolding_mitochondrion)
   YGR183C_misfolding => YGR183C_folding  (mitochondrion)

5710. YGR183C Misfolding degradation (YGR183C_degradation_misfolding_mitochondrion)
   YGR183C_misfolding => YGR183C_subunit  (mitochondrion)

5711. YHR001W-A folding into mitochondrion (YHR001WA_folding_mitochondrion)
   YHR001W-A_peptide => YHR001W-A_folding  (mitochondrion)

5712. YHR001W-A Misfolding (YHR001WA_misfolding_mitochondrion)
   YHR001W-A_folding => YHR001W-A_misfolding  (mitochondrion)

5713. YHR001W-A refolding (YHR001WA_refolding_mitochondrion)
   YHR001W-A_misfolding => YHR001W-A_folding  (mitochondrion)

5714. YHR001W-A Misfolding degradation (YHR001WA_degradation_misfolding_mitochondrion)
   YHR001W-A_misfolding => YHR001W-A_subunit  (mitochondrion)

5715. YJL166W folding into mitochondrion (YJL166W_folding_mitochondrion)
   YJL166W_peptide => YJL166W_folding  (mitochondrion)

5716. YJL166W Misfolding (YJL166W_misfolding_mitochondrion)
   YJL166W_folding => YJL166W_misfolding  (mitochondrion)

5717. YJL166W refolding (YJL166W_refolding_mitochondrion)
   YJL166W_misfolding => YJL166W_folding  (mitochondrion)

5718. YJL166W Misfolding degradation (YJL166W_degradation_misfolding_mitochondrion)
   YJL166W_misfolding => YJL166W_subunit  (mitochondrion)

5719. YOR065W folding into mitochondrion (YOR065W_folding_mitochondrion)
   YOR065W_peptide => YOR065W_folding  (mitochondrion)

5720. YOR065W Misfolding (YOR065W_misfolding_mitochondrion)
   YOR065W_folding => YOR065W_misfolding  (mitochondrion)

5721. YOR065W refolding (YOR065W_refolding_mitochondrion)
   YOR065W_misfolding => YOR065W_folding  (mitochondrion)

5722. YOR065W Misfolding degradation (YOR065W_degradation_misfolding_mitochondrion)
   YOR065W_misfolding => YOR065W_subunit  (mitochondrion)

5723. YPR191W folding into mitochondrion (YPR191W_folding_mitochondrion)
   YPR191W_peptide => YPR191W_folding  (mitochondrion)

5724. YPR191W Misfolding (YPR191W_misfolding_mitochondrion)
   YPR191W_folding => YPR191W_misfolding  (mitochondrion)

5725. YPR191W refolding (YPR191W_refolding_mitochondrion)
   YPR191W_misfolding => YPR191W_folding  (mitochondrion)

5726. YPR191W Misfolding degradation (YPR191W_degradation_misfolding_mitochondrion)
   YPR191W_misfolding => YPR191W_subunit  (mitochondrion)

5727. YBR084W folding in mitochondrion (YBR084W_folding_mitochondrion)
   YBR084W_peptide => YBR084W_folding  (mitochondrion)

5728. YBR084W Misfolding (YBR084W_misfolding_mitochondrion)
   YBR084W_folding => YBR084W_misfolding  (mitochondrion)

5729. YBR084W refolding (YBR084W_refolding_mitochondrion)
   YBR084W_misfolding => YBR084W_folding  (mitochondrion)

5730. YBR084W complex formation from its foldings (YBR084W_complex_formation_mitochondrion)
   2 YBR084W_folding => YBR084W_complex  (mitochondrion)

5731. YBR084W complex degradation_mitochondrion (YBR084W_complex_degradation_mitochondrion)
   YBR084W_complex => 2 YBR084W_subunit  (mitochondrion)

5732. YBR084W Misfolding (YBR084W_degradation_misfolding_mitochondrion)
   YBR084W_misfolding => YBR084W_subunit  (mitochondrion)

5733. YPL262W folding in mitochondrion (YPL262W_folding_mitochondrion)
   YPL262W_peptide => YPL262W_folding  (mitochondrion)

5734. YPL262W Misfolding (YPL262W_misfolding_mitochondrion)
   YPL262W_folding => YPL262W_misfolding  (mitochondrion)

5735. YPL262W refolding (YPL262W_refolding_mitochondrion)
   YPL262W_misfolding => YPL262W_folding  (mitochondrion)

5736. YPL262W complex formation from its foldings (YPL262W_complex_formation_mitochondrion)
   4 YPL262W_folding => YPL262W_complex  (mitochondrion)

5737. YPL262W complex degradation_mitochondrion (YPL262W_complex_degradation_mitochondrion)
   YPL262W_complex => 4 YPL262W_subunit  (mitochondrion)

5738. YPL262W Misfolding (YPL262W_degradation_misfolding_mitochondrion)
   YPL262W_misfolding => YPL262W_subunit  (mitochondrion)

5739. YEL047C folding in mitochondrion (YEL047C_folding_mitochondrion)
   YEL047C_peptide => YEL047C_folding  (mitochondrion)

5740. YEL047C Misfolding (YEL047C_misfolding_mitochondrion)
   YEL047C_folding => YEL047C_misfolding  (mitochondrion)

5741. YEL047C refolding (YEL047C_refolding_mitochondrion)
   YEL047C_misfolding => YEL047C_folding  (mitochondrion)

5742. YEL047C complex formation from its foldings (YEL047C_complex_formation_mitochondrion)
   YEL047C_folding => YEL047C_complex  (mitochondrion)

5743. YEL047C complex degradation_mitochondrion (YEL047C_complex_degradation_mitochondrion)
   YEL047C_complex => YEL047C_subunit  (mitochondrion)

5744. YEL047C Misfolding (YEL047C_degradation_misfolding_mitochondrion)
   YEL047C_misfolding => YEL047C_subunit  (mitochondrion)

5745. YIL099W folding in vacuole (YIL099W_folding_vacuole)
   YIL099W_peptide => YIL099W_folding  (vacuole)

5746. YIL099W Misfolding (YIL099W_misfolding_vacuole)
   YIL099W_folding => YIL099W_misfolding  (vacuole)

5747. YIL099W refolding (YIL099W_refolding_vacuole)
   YIL099W_misfolding => YIL099W_folding  (vacuole)

5748. YIL099W complex formation from its foldings (YIL099W_complex_formation_vacuole)
   YIL099W_folding => YIL099W_complex  (vacuole)

5749. YIL099W complex degradation_vacuole (YIL099W_complex_degradation_vacuole)
   YIL099W_complex => YIL099W_subunit  (vacuole)

5750. YIL099W Misfolding (YIL099W_degradation_misfolding_vacuole)
   YIL099W_misfolding => YIL099W_subunit  (vacuole)

5751. YOL033W folding in mitochondrion (YOL033W_folding_mitochondrion)
   YOL033W_peptide => YOL033W_folding  (mitochondrion)

5752. YOL033W Misfolding (YOL033W_misfolding_mitochondrion)
   YOL033W_folding => YOL033W_misfolding  (mitochondrion)

5753. YOL033W refolding (YOL033W_refolding_mitochondrion)
   YOL033W_misfolding => YOL033W_folding  (mitochondrion)

5754. YOL033W complex formation from its foldings (YOL033W_complex_formation_mitochondrion)
   YOL033W_folding => YOL033W_complex  (mitochondrion)

5755. YOL033W complex degradation_mitochondrion (YOL033W_complex_degradation_mitochondrion)
   YOL033W_complex => YOL033W_subunit  (mitochondrion)

5756. YOL033W Misfolding (YOL033W_degradation_misfolding_mitochondrion)
   YOL033W_misfolding => YOL033W_subunit  (mitochondrion)

5757. YPL059W folding in mitochondrion (YPL059W_folding_mitochondrion)
   YPL059W_peptide => YPL059W_folding  (mitochondrion)

5758. YPL059W Misfolding (YPL059W_misfolding_mitochondrion)
   YPL059W_folding => YPL059W_misfolding  (mitochondrion)

5759. YPL059W refolding (YPL059W_refolding_mitochondrion)
   YPL059W_misfolding => YPL059W_folding  (mitochondrion)

5760. YPL059W_YPL091W complex formation from its foldings (YPL059W_YPL091W_complex_formation_mitochondrion)
   YPL059W_folding + YPL091W_folding => YPL059W YPL091W complex  (mitochondrion)

5761. YPL059W_YPL091W complex degradation_mitochondrion (YPL059W_YPL091W_complex_degradation_mitochondrion)
   YPL059W YPL091W complex => YPL059W_subunit + YPL091W_subunit  (mitochondrion)

5762. YPL059W complex formation from its foldings (YPL059W_complex_formation_mitochondrion)
   YPL059W_folding => YPL059W_complex  (mitochondrion)

5763. YPL059W complex degradation_mitochondrion (YPL059W_complex_degradation_mitochondrion)
   YPL059W_complex => YPL059W_subunit  (mitochondrion)

5764. YPL059W Misfolding (YPL059W_degradation_misfolding_mitochondrion)
   YPL059W_misfolding => YPL059W_subunit  (mitochondrion)

5765. YPL091W folding into mitochondrion (YPL091W_folding_mitochondrion)
   YPL091W_peptide => YPL091W_folding  (mitochondrion)

5766. YPL091W Misfolding (YPL091W_misfolding_mitochondrion)
   YPL091W_folding => YPL091W_misfolding  (mitochondrion)

5767. YPL091W refolding (YPL091W_refolding_mitochondrion)
   YPL091W_misfolding => YPL091W_folding  (mitochondrion)

5768. YCR083W_YPL091W complex formation from its foldings (YCR083W_YPL091W_complex_formation_mitochondrion)
   YPL091W_folding + YCR083W_folding => YCR083W YPL091W complex  (mitochondrion)

5769. YCR083W_YPL091W complex degradation_mitochondrion (YCR083W_YPL091W_complex_degradation_mitochondrion)
   YCR083W YPL091W complex => YPL091W_subunit + YCR083W_subunit  (mitochondrion)

5770. YPL091W Misfolding degradation (YPL091W_degradation_misfolding_mitochondrion)
   YPL091W_misfolding => YPL091W_subunit  (mitochondrion)

5771. YIL155C folding in mitochondrion (YIL155C_folding_mitochondrion)
   YIL155C_peptide => YIL155C_folding  (mitochondrion)

5772. YIL155C Misfolding (YIL155C_misfolding_mitochondrion)
   YIL155C_folding => YIL155C_misfolding  (mitochondrion)

5773. YIL155C refolding (YIL155C_refolding_mitochondrion)
   YIL155C_misfolding => YIL155C_folding  (mitochondrion)

5774. YIL155C complex formation from its foldings (YIL155C_complex_formation_mitochondrion)
   YIL155C_folding => YIL155C_complex  (mitochondrion)

5775. YIL155C complex degradation_mitochondrion (YIL155C_complex_degradation_mitochondrion)
   YIL155C_complex => YIL155C_subunit  (mitochondrion)

5776. YIL155C Misfolding (YIL155C_degradation_misfolding_mitochondrion)
   YIL155C_misfolding => YIL155C_subunit  (mitochondrion)

5777. YOL059W folding in mitochondrion (YOL059W_folding_mitochondrion)
   YOL059W_peptide => YOL059W_folding  (mitochondrion)

5778. YOL059W Misfolding (YOL059W_misfolding_mitochondrion)
   YOL059W_folding => YOL059W_misfolding  (mitochondrion)

5779. YOL059W refolding (YOL059W_refolding_mitochondrion)
   YOL059W_misfolding => YOL059W_folding  (mitochondrion)

5780. YOL059W complex formation from its foldings (YOL059W_complex_formation_mitochondrion)
   YOL059W_folding => YOL059W_complex  (mitochondrion)

5781. YOL059W complex degradation_mitochondrion (YOL059W_complex_degradation_mitochondrion)
   YOL059W_complex => YOL059W_subunit  (mitochondrion)

5782. YOL059W Misfolding (YOL059W_degradation_misfolding_mitochondrion)
   YOL059W_misfolding => YOL059W_subunit  (mitochondrion)

5783. YAL044C folding in mitochondrion (YAL044C_folding_mitochondrion)
   YAL044C_peptide => YAL044C_folding  (mitochondrion)

5784. YAL044C Misfolding (YAL044C_misfolding_mitochondrion)
   YAL044C_folding => YAL044C_misfolding  (mitochondrion)

5785. YAL044C refolding (YAL044C_refolding_mitochondrion)
   YAL044C_misfolding => YAL044C_folding  (mitochondrion)

5786. YAL044C_YDR019C_YFL018C_YMR189W complex formation from its foldings (YAL044C_YDR019C_YFL018C_YMR189W_complex_formation_mitochondrion)
   YAL044C_folding + YDR019C_folding + YFL018C_folding + 2 YMR189W_folding => YAL044C YDR019C YFL018C YMR189W complex  (mitochondrion)

5787. YAL044C_YDR019C_YFL018C_YMR189W complex degradation_mitochondrion (YAL044C_YDR019C_YFL018C_YMR189W_complex_degradation_mitochondrion)
   YAL044C YDR019C YFL018C YMR189W complex => YAL044C_subunit + YDR019C_subunit + YFL018C_subunit + 2 YMR189W_subunit  (mitochondrion)

5788. YAL044C Misfolding (YAL044C_degradation_misfolding_mitochondrion)
   YAL044C_misfolding => YAL044C_subunit  (mitochondrion)

5789. YDR019C folding into mitochondrion (YDR019C_folding_mitochondrion)
   YDR019C_peptide => YDR019C_folding  (mitochondrion)

5790. YDR019C Misfolding (YDR019C_misfolding_mitochondrion)
   YDR019C_folding => YDR019C_misfolding  (mitochondrion)

5791. YDR019C refolding (YDR019C_refolding_mitochondrion)
   YDR019C_misfolding => YDR019C_folding  (mitochondrion)

5792. YDR019C Misfolding degradation (YDR019C_degradation_misfolding_mitochondrion)
   YDR019C_misfolding => YDR019C_subunit  (mitochondrion)

5793. YFL018C folding into mitochondrion (YFL018C_folding_mitochondrion)
   YFL018C_peptide => YFL018C_folding  (mitochondrion)

5794. YFL018C Misfolding (YFL018C_misfolding_mitochondrion)
   YFL018C_folding => YFL018C_misfolding  (mitochondrion)

5795. YFL018C refolding (YFL018C_refolding_mitochondrion)
   YFL018C_misfolding => YFL018C_folding  (mitochondrion)

5796. YDR148C_YFL018C_YIL125W complex formation from its foldings (YDR148C_YFL018C_YIL125W_complex_formation_mitochondrion)
   YFL018C_folding + YDR148C_folding + YIL125W_folding => YDR148C YFL018C YIL125W complex  (mitochondrion)

5797. YDR148C_YFL018C_YIL125W complex degradation_mitochondrion (YDR148C_YFL018C_YIL125W_complex_degradation_mitochondrion)
   YDR148C YFL018C YIL125W complex => YFL018C_subunit + YDR148C_subunit + YIL125W_subunit  (mitochondrion)

5798. YBR221C_YER178W_YFL018C_YGR193C_YNL071W complex formation from its foldings (YBR221C_YER178W_YFL018C_YGR193C_YNL071W_complex_formation_mitochondrion)
   YFL018C_folding + YBR221C_folding + YER178W_folding + YGR193C_folding + YNL071W_folding => YBR221C YER178W YFL018C YGR193C YNL071W complex  (mitochondrion)

5799. YBR221C_YER178W_YFL018C_YGR193C_YNL071W complex degradation_mitochondrion (YBR221C_YER178W_YFL018C_YGR193C_YNL071W_complex_degradation_mitochondrion)
   YBR221C YER178W YFL018C YGR193C YNL071W complex => YFL018C_subunit + YBR221C_subunit + YER178W_subunit + YGR193C_subunit + YNL071W_subunit  (mitochondrion)

5800. YFL018C Misfolding degradation (YFL018C_degradation_misfolding_mitochondrion)
   YFL018C_misfolding => YFL018C_subunit  (mitochondrion)

5801. YMR189W folding into mitochondrion (YMR189W_folding_mitochondrion)
   YMR189W_peptide => YMR189W_folding  (mitochondrion)

5802. YMR189W Misfolding (YMR189W_misfolding_mitochondrion)
   YMR189W_folding => YMR189W_misfolding  (mitochondrion)

5803. YMR189W refolding (YMR189W_refolding_mitochondrion)
   YMR189W_misfolding => YMR189W_folding  (mitochondrion)

5804. YMR189W Misfolding degradation (YMR189W_degradation_misfolding_mitochondrion)
   YMR189W_misfolding => YMR189W_subunit  (mitochondrion)

5805. YBR263W folding in mitochondrion (YBR263W_folding_mitochondrion)
   YBR263W_peptide => YBR263W_folding  (mitochondrion)

5806. YBR263W Misfolding (YBR263W_misfolding_mitochondrion)
   YBR263W_folding => YBR263W_misfolding  (mitochondrion)

5807. YBR263W refolding (YBR263W_refolding_mitochondrion)
   YBR263W_misfolding => YBR263W_folding  (mitochondrion)

5808. YBR263W complex formation from its foldings (YBR263W_complex_formation_mitochondrion)
   4 YBR263W_folding => YBR263W_complex  (mitochondrion)